GCA_000026225.1 (dienerlab/2026_strain_course): 3,8-divinyl-chlorophyllide a biosynthesis II (anaerobic)
Organism: an organism or community that the file does not name
3 reactions and 2 genes.

1. Uroporphyrinogen-III carboxy-lyase (rxn02288_c0), EC 4.1.1.37
   4 H+ + UroporphyrinogenIII → 4 CO2 + CoproporphyrinogenIII  (cytosol)
   Genes: CU928158_2_3559
   KEGG R03197; MetaNetX MNXR105140

2. coproporphyrinogen-III:S-adenosyl-L-methionine oxidoreductase(decarboxylating) (rxn04704_c0), EC 1.3.98.3
   2 S-Adenosyl-L-methionine + CoproporphyrinogenIII → 2 CO2 + 2 L-Methionine + ProtoporphyrinogenIX + 2 5'-Deoxyadenosine  (cytosol)
   Genes: CU928158_2_3431
   KEGG R06895; MetaNetX MNXR96881

3. Uroporphyrinogen I carboxy-lyase (rxn03384_c0), EC 4.1.1.37
   4 H+ + UroporphyrinogenI → 4 CO2 + CoproporphyrinogenI  (cytosol)
   Genes: CU928158_2_3559
   KEGG R04972; MetaNetX MNXR105141

Genes: CU928158_2_3559, CU928158_2_3431